Fructose and mannose metabolism in an organism or community that the file does not name
Subsystem of iRC1080-Chapman3 (JamesOrr270/computational_approaches_to_biology), a genome-scale metabolic model of an organism or community that the file does not name. It holds 15 reactions and 17 genes.

1. ATP:D-mannose 6-phosphotransferase
   ATP + D-Mannose → ADP + H+ + D-Mannose 6-phosphate  (cytosol)
   Genes: CRv4_Au5.s1.g1623.t1 or CRv4_Au5.s2.g9153.t1

2. D-mannose-6-phosphate aldose-ketose-isomerase, EC 5.3.1.8
   D-Mannose 6-phosphate ⇌ beta-D-Fructose 6-phosphate  (cytosol)
   Genes: CRv4_Au5.s2.g9754.t1

3. ATP:D-fructose-6-phosphate 2-phosphotransferase, EC 2.7.1.105
   ATP + beta-D-Fructose 6-phosphate → ADP + D-Fructose 2,6-bisphosphate + H+  (cytosol)
   Genes: CRv4_Au5.s1.g2412.t1 or CRv4_Au5.s1.g2413.t1 or CRv4_Au5.s16.g6105.t1

4. D-Fructose-2,6-bisphosphate 2-phosphohydrolase, EC 3.1.3.46
   D-Fructose 2,6-bisphosphate + H2O → beta-D-Fructose 6-phosphate + Phosphate  (cytosol)
   Genes: CRv4_Au5.s16.g6105.t1

5. D-Mannose 6-phosphate 1,6-phosphomutase
   D-Mannose 6-phosphate ⇌ D-mannose 1-phosphate  (cytosol)
   Genes: CRv4_Au5.s1.g2118.t1 or CRv4_Au5.s14.g5595.t1

6. GTP:alpha-D-mannose-1-phosphate guanylyltransferase
   GTP + H+ + D-mannose 1-phosphate → GDP-D-mannose + Diphosphate  (cytosol)
   Genes: CRv4_Au5.s16.g6509.t1

7. ATP:D-mannose 6-phosphotransferase, chloroplast, EC 2.7.1.1, 2.7.1.7
   ATP + D-Mannose → ADP + H+ + D-Mannose 6-phosphate  (chloroplast)
   Genes: CRv4_Au5.s1.g1623.t1 or CRv4_Au5.s2.g9153.t1

8. beta-D-Fructose 1,6-bisphosphate 1-phosphohydrolase, EC 3.1.3.11
   beta-D-Fructose 1,6-bisphosphate + H2O → beta-D-Fructose 6-phosphate + Phosphate  (cytosol)
   Genes: CRv4_Au5.s7.g14206.t1

9. beta-D-Fructose 1,6-bisphosphate 1-phosphohydrolase, chloroplast, EC 3.1.3.11
   beta-D-Fructose 1,6-bisphosphate + H2O → beta-D-Fructose 6-phosphate + Phosphate  (chloroplast)
   Genes: CRv4_Au5.s12.g3286.t1

10. D-Fructose 2-phosphate phosphatase
   beta-D-fructose 2-phosphate + H2O → beta-D-fructose + Phosphate  (chloroplast)

11. ATP:D-fructose 1-phosphotransferase, EC 2.7.1.3
   ATP + beta-D-fructose → ADP + D-fructose 1-phosphate + H+  (chloroplast)
   Genes: CRv4_Au5.s1.g1879.t1

12. D-Fructose 1-phosphate D-glyceraldehyde-3-phosphate-lyase, EC 4.1.2.13
   D-fructose 1-phosphate ⇌ Dihydroxyacetone phosphate + D-Glyceraldehyde  (chloroplast)
   Genes: CRv4_Au5.s1.g1108.t1 or CRv4_Au5.s2.g8669.t1

13. alpha-D-Glucose aldose-ketose-isomerase, EC 5.3.1.7
   alpha-D-glucose ⇌ beta-D-fructose  (chloroplast)
   Genes: CRv4_Au5.s12.g3687.t1

14. D-mannose aldose-ketose-isomerase
   D-Mannose ⇌ beta-D-fructose  (chloroplast)

15. D-Glucitol:NADP+ 1-oxidoreductase, EC 1.1.1.2, 1.1.1.21
   NADP+ + D-Sorbitol ⇌ alpha-D-glucose + H+ + NADPH  (chloroplast)
   Genes: CRv4_Au5.s4.g11600.t1 or CRv4_Au5.s6.g12919.t1

Genes: CRv4_Au5.s1.g1879.t1, CRv4_Au5.s12.g3687.t1, CRv4_Au5.s1.g1623.t1, CRv4_Au5.s2.g9153.t1, CRv4_Au5.s7.g14206.t1, CRv4_Au5.s12.g3286.t1, CRv4_Au5.s16.g6105.t1, CRv4_Au5.s1.g1108.t1, CRv4_Au5.s2.g8669.t1, CRv4_Au5.s16.g6509.t1, CRv4_Au5.s2.g9754.t1, CRv4_Au5.s1.g2118.t1, CRv4_Au5.s14.g5595.t1, CRv4_Au5.s1.g2412.t1, CRv4_Au5.s1.g2413.t1, CRv4_Au5.s4.g11600.t1, CRv4_Au5.s6.g12919.t1